Cardiolipin Biosynthesis CL(a-13:0/i-17:0/i-18:0/22:0) (SMP0453535, PW471128)

Organism: Homo sapiens
Category: Metabolite Pathway / Metabolic

Description:
Cardiolipin (CL) is an important component of the inner mitochondrial membrane where it constitutes about 20% of the total lipid composition. It is essential for the optimal function of numerous enzymes that are involved in mitochondrial energy metabolism (Wikipedia). Cardiolipin biosynthesis occurs mainly in the mitochondria, but there also exists an alternative synthesis route for CDP-diacylglycerol that takes place in the endoplasmic reticulum. This second route may supplement this pathway. All membrane-localized enzymes are coloured dark green in the image. First, dihydroxyacetone phosphate (or glycerone phosphate) from glycolysis is used by the cytosolic enzyme glycerol-3-phosphate dehydrogenase [NAD(+)] to synthesize sn-glycerol 3-phosphate. Second, the mitochondrial outer membrane enzyme glycerol-3-phosphate acyltransferase esterifies an acyl-group to the sn-1 position of sn-glycerol 3-phosphate to form 1-acyl-sn-glycerol 3-phosphate (lysophosphatidic acid or LPA). Third, the enzyme 1-acyl-sn-glycerol-3-phosphate acyltransferase converts LPA into phosphatidic acid (PA or 1,2-diacyl-sn-glycerol 3-phosphate) by esterifying an acyl-group to the sn-2 position of the glycerol backbone. PA is then transferred to the inner mitochondrial membrane to continue cardiolipin synthesis. Fourth, magnesium-dependent phosphatidate cytidylyltransferase catalyzes the conversion of PA into CDP-diacylglycerol. Fifth, CDP-diacylglycerol--glycerol-3-phosphate 3-phosphatidyltransferase synthesizes phosphatidylglycerophosphate (PGP). Sixth, phosphatidylglycerophosphatase and protein-tyrosine phosphatase dephosphorylates PGP to form phosphatidylglycerol (PG). Last, cardiolipin synthase catalyzes the synthesis of cardiolipin by transferring a phosphatidyl group from a second CDP-diacylglycerol to PG. It requires a divalent metal cation cofactor.

Proteins:
Glycerol-3-phosphate dehydrogenase [NAD(+)], cytoplasmic (GPD1, P21695); 1-Acyl-sn-glycerol-3-phosphate acyltransferase epsilon (AGPAT5, Q9NUQ2); Phosphatidate cytidylyltransferase 2 (CDS2, O95674); CDP-diacylglycerol--glycerol-3-phosphate 3-phosphatidyltransferase, mitochondrial (PGS1, Q32NB8); Phosphatidylglycerophosphatase and protein-tyrosine phosphatase 1 (PTPMT1, Q8WUK0); Cardiolipin synthase (CRLS1, Q9UJA2); Glycerol-3-phosphate acyltransferase

Genes in the diagram:
GPAM

Metabolites:
Anteisotridecanoyl-CoA; CDP-DG(a-13:0/i-17:0); Coenzyme A; Cytidine monophosphate; Cytidine triphosphate; Dihydroxyacetone phosphate; Glycerol 3-phosphate; Hydrogen Ion; Isoheptadecanoyl-CoA; LysoPA(a-13:0/0:0); NAD; NADH; PA(a-13:0/i-17:0); PG(16:0/16:0); PGP(a-13:0/i-17:0); Phosphate; Pyrophosphate; Water

Reactions among these elements:
1. Dihydroxyacetone phosphate + NADH => Glycerol 3-phosphate + NAD; enzyme: Glycerol-3-phosphate dehydrogenase [NAD(+)], cytoplasmic (GPD1)
2. Anteisotridecanoyl-CoA + Glycerol 3-phosphate => Coenzyme A + LysoPA(a-13:0/0:0); enzyme: Glycerol-3-phosphate acyltransferase (GPAM)
3. LysoPA(a-13:0/0:0) + Isoheptadecanoyl-CoA => PA(a-13:0/i-17:0) + Coenzyme A; enzyme: 1-Acyl-sn-glycerol-3-phosphate acyltransferase epsilon (AGPAT5)
4. Cytidine triphosphate + PA(a-13:0/i-17:0) => Pyrophosphate + CDP-DG(a-13:0/i-17:0); enzyme: Phosphatidate cytidylyltransferase 2 (CDS2)
5. CDP-DG(a-13:0/i-17:0) + Glycerol 3-phosphate => PGP(a-13:0/i-17:0) + Cytidine monophosphate; enzyme: CDP-diacylglycerol--glycerol-3-phosphate 3-phosphatidyltransferase, mitochondrial (PGS1)

References:
PMID 16678169, PMID 21173190, PMID 22409430, PMID 18238778, PMID 24549054, PMID 7772607, PMID 14702039, PMID 17974005